Lipopolysaccharide Biosynthesis / Recycling in Escherichia coli str. K-12 substr. MG1655
Subsystem of Published model iJO1366, a genome-scale metabolic model of Escherichia coli str. K-12 substr. MG1655. It holds 71 reactions and 56 genes.
The model file names no subsystems; reactions are grouped by the subsystem or pathway that their identifiers have in BiGG, VMH, KEGG or MetaCyc, so a group may be only a fragment of its pathway.

- Undecaprenyl-diphospho N-acetylglucosamine-N-acetylmannosaminuronate-N-acetamido-4,6-dideoxy-D-galactose [cytoplasm] → Undecaprenyl-diphospho N-acetylglucosamine-N-acetylmannosaminuronate-N-acetamido-4,6-dideoxy-D-galactose [periplasm]. enterobacterial common antigen transferase (flippase, cytoplasm to periplasm), encoded by wzxE [b3792].
- 2 Undecaprenyl-diphospho N-acetylglucosamine-N-acetylmannosaminuronate-N-acetamido-4,6-dideoxy-D-galactose → (enterobacterial common antigen)x2 undecaprenyl-diphosphate + H+ + Undecaprenyl diphosphate in the periplasm. enterobacterial common antigen polymerase (periplasm), encoded by wzyE [b3793] and wzzE [b3785].
- (enterobacterial common antigen)x2 undecaprenyl-diphosphate + Undecaprenyl-diphospho N-acetylglucosamine-N-acetylmannosaminuronate-N-acetamido-4,6-dideoxy-D-galactose → (enterobacterial common antigen)x3 undecaprenyl-diphosphate + H+ + Undecaprenyl diphosphate in the periplasm. enterobacterial common antigen polymerase (periplasm), encoded by wzyE [b3793] and wzzE [b3785].
- (enterobacterial common antigen)x3 undecaprenyl-diphosphate + Undecaprenyl-diphospho N-acetylglucosamine-N-acetylmannosaminuronate-N-acetamido-4,6-dideoxy-D-galactose → (enterobacterial common antigen)x4 undecaprenyl-diphosphate + H+ + Undecaprenyl diphosphate in the periplasm. enterobacterial common antigen polymerase (periplasm), encoded by wzyE [b3793] and wzzE [b3785].
- core oligosaccharide lipid A + (enterobacterial common antigen)x4 undecaprenyl-diphosphate → (enterobacterial common antigen)x4 core oligosaccharide lipid A + H+ + Undecaprenyl diphosphate in the periplasm. enterobacterial common antigen (x4) O-antigen ligase (periplasm), encoded by waaL [b3622].
- ATP [cytoplasm] + (enterobacterial common antigen)x4 core oligosaccharide lipid A [periplasm] + H2O [cytoplasm] → ADP [cytoplasm] + (enterobacterial common antigen)x4 core oligosaccharide lipid A [extracellular] + H+ [cytoplasm] + Phosphate [cytoplasm]. enterobacterial common antigen (x4) core oligosaccharide lipid A transport via ABC system (periplasm to extracellular), encoded by lptA [b3200] and lptB [b3201] and lptC [b3199] and lptF [b4261] and lptG [b4262].
- core oligosaccharide lipid A + Undecaprenyl diphosphate → core oligosaccharide lipid A diphosphate + Undecaprenyl phosphate in the periplasm. Lipid A core kinase (periplasm), encoded by lpxT [b2174].
- ATP [cytoplasm] + core oligosaccharide lipid A diphosphate [periplasm] + H2O [cytoplasm] → ADP [cytoplasm] + core oligosaccharide lipid A diphosphate [extracellular] + H+ [cytoplasm] + Phosphate [cytoplasm]. core oligosaccharide lipid A diphosphate transport via ABC system (periplasm to extracellular), encoded by lptA [b3200] and lptB [b3201] and lptC [b3199] and lptF [b4261] and lptG [b4262].
- Undecaprenyl phosphate [periplasm] → Undecaprenyl phosphate [cytoplasm]. undecaprenyl phosphate transport (cytoplasm to periplasm), no gene assigned.
- Undecaprenyl phosphate + uridine 5''-diphospho-{beta}-4-deoxy-4-formamido-L-arabinose → undecaprenyl phosphate-4-amino-4-formyl-L-arabinose + UDP in the cytoplasm. undecaprenyl phosphate-L-Ara4FN transferase, encoded by arnC [b2254].
- H2O + undecaprenyl phosphate-4-amino-4-formyl-L-arabinose → Formate + undecaprenyl phosphate-4-amino-4-deoxy-L-arabinose in the cytoplasm. undecaprenyl phosphate-L-Ara4FN formylase, encoded by arnD [b2256].
- undecaprenyl phosphate-4-amino-4-deoxy-L-arabinose [cytoplasm] → undecaprenyl phosphate-4-amino-4-deoxy-L-arabinose [periplasm]. transport (cytoplasm to periplasm), encoded by arnE [b4544] and arnF [b2258].
- core oligosaccharide lipid A + undecaprenyl phosphate-4-amino-4-deoxy-L-arabinose → 4-Amino-4-deoxy-L-arabinose modified core oligosaccharide lipid A + Undecaprenyl phosphate in the periplasm. 4-amino-4-deoxy-L-arabinotransferase (LPS lipid A modification, periplasmic face of membrane)), encoded by arnT [b2257].
- 4-Amino-4-deoxy-L-arabinose modified core oligosaccharide lipid A [periplasm] + ATP [cytoplasm] + H2O [cytoplasm] → 4-Amino-4-deoxy-L-arabinose modified core oligosaccharide lipid A [extracellular] + ADP [cytoplasm] + H+ [cytoplasm] + Phosphate [cytoplasm]. arabinose modified core oligosaccharide lipid A transport via ABC system (periplasm to extracellular), encoded by lptA [b3200] and lptB [b3201] and lptC [b3199] and lptF [b4261] and lptG [b4262].
- ATP [cytoplasm] + H2O [cytoplasm] + KDO(2)-lipid IV(A) [periplasm] → ADP [cytoplasm] + H+ [cytoplasm] + KDO(2)-lipid IV(A) [extracellular] + Phosphate [cytoplasm]. KDO(2)-lipid IV A transport via ABC system (periplasm to extracellular), encoded by lptA [b3200] and lptB [b3201] and lptC [b3199] and lptF [b4261] and lptG [b4262].
- D-Arabinose 5-phosphate + H2O + Phosphoenolpyruvate → 3-Deoxy-D-manno-octulosonate 8-phosphate + Phosphate in the cytoplasm. 3-deoxy -D-manno-octulosonic -acid 8-phosphate synthase (EC 2.5.1.55), encoded by kdsA [b1215].
- H2O + 3-Deoxy-D-manno-octulosonate 8-phosphate → 3-Deoxy-D-manno-2-octulosonate + Phosphate in the cytoplasm. 3-deoxy-manno-octulosonate-8-phosphatase (EC 3.1.3.45), encoded by kdsC [b3198].
- CTP + 3-Deoxy-D-manno-2-octulosonate → CMP-3-deoxy-D-manno-octulosonate + Diphosphate in the cytoplasm. 3-deoxy-manno-octulosonate cytidylyltransferase (EC 2.7.7.38), encoded by kdsB [b0918].
- CMP-3-deoxy-D-manno-octulosonate + 2,3,2'3'-Tetrakis(beta-hydroxymyristoyl)-D-glucosaminyl-1,6-beta-D-glucosamine 1,4'-bisphosphate → CMP + H+ + KDO-lipid IV(A) in the cytoplasm. 3-deoxy-D-manno-octulosonic acid transferase (EC 2.4.99.12), encoded by waaA [b3633].
- CMP-3-deoxy-D-manno-octulosonate + KDO-lipid IV(A) → CMP + H+ + KDO(2)-lipid IV(A) in the cytoplasm. 3-deoxy-D-manno-octulosonic acid transferase (EC 2.4.99.13), encoded by waaA [b3633].
- Dodecanoyl-ACP (n-C12:0ACP) + KDO(2)-lipid IV(A) → acyl carrier protein + KDO(2)-lipid IV(A) with laurate in the cytoplasm. Endotoxin Synthesis (lauroyl transferase) (EC 2.3.1.241), encoded by lpxL [b1054].
- (R)-3-Hydroxytetradecanoyl-[acyl-carrier protein] + UDP-N-acetyl-D-glucosamine ⇌ acyl carrier protein + UDP-3-O-(3-hydroxytetradecanoyl)-N-acetylglucosamine in the cytoplasm. UDP-N-acetylglucosamine acyltransferase (EC 2.3.1.129), encoded by acpP [b1094] and lpxA [b0181].
- H2O + UDP-3-O-(3-hydroxytetradecanoyl)-N-acetylglucosamine → Acetate + UDP-3-O-(3-hydroxytetradecanoyl)-D-glucosamine in the cytoplasm. UDP-3-O-acetylglucosamine deacetylase (EC 3.5.1.108), encoded by lpxC [b0096].
- (R)-3-Hydroxytetradecanoyl-[acyl-carrier protein] + UDP-3-O-(3-hydroxytetradecanoyl)-D-glucosamine → acyl carrier protein + H+ + UDP-2,3-bis(3-hydroxytetradecanoyl)glucosamine in the cytoplasm. UDP-3-O-(3-hydroxymyristoyl)glucosamine acyltransferase (EC 2.3.1.191), encoded by lpxD [b0179].
- 2,3-Bis(3-hydroxytetradecanoyl)-beta-D-glucosaminyl 1-phosphate + UDP-2,3-bis(3-hydroxytetradecanoyl)glucosamine → H+ + Lipid A Disaccharide + UDP in the cytoplasm. Lipid A disaccaride synthase (EC 2.4.1.182), encoded by lpxB [b0182].
- ATP + Lipid A Disaccharide → ADP + H+ + 2,3,2'3'-Tetrakis(beta-hydroxymyristoyl)-D-glucosaminyl-1,6-beta-D-glucosamine 1,4'-bisphosphate in the cytoplasm. Tetraacyldisaccharide 4'kinase (EC 2.7.1.130), encoded by lpxK [b0915].
- H2O + UDP-2,3-bis(3-hydroxytetradecanoyl)glucosamine → 2 H+ + 2,3-Bis(3-hydroxytetradecanoyl)-beta-D-glucosaminyl 1-phosphate + UMP in the cytoplasm. UDP-sugar hydrolase (EC 3.6.1.54), encoded by lpxH [b0524].
- KDO(2)-lipid IV(A) with laurate + Myristoyl-ACP (n-C14:0ACP) → acyl carrier protein + KDO(2)-lipid (A) in the cytoplasm. Endotoxin Synthesis (myristoyl transferase) (EC 2.3.1.243), encoded by lpxM [b1855].
- ADP-L-glycero-D-manno-heptose + KDO(2)-lipid (A) → ADP + H+ + heptosyl-kdo2-lipidA in the cytoplasm. heptosyltransferase I (LPS core synthesis) (EC 2.4), encoded by waaC [b3621].
- ADP-L-glycero-D-manno-heptose + heptosyl-kdo2-lipidA → ADP + H+ + heptosyl-heptosyl-kdo2-lipidA in the cytoplasm. heptosyltransferase II (LPS core synthesis) (EC 2), encoded by waaF [b3620].
- ATP + heptosyl-heptosyl-kdo2-lipidA → ADP + H+ + phospho-heptosyl-heptosyl-kdo2-lipidA in the cytoplasm. LPS heptose kinase I (LPS core synthesis), encoded by waaP [b3630].
- ADP-L-glycero-D-manno-heptose + phospho-heptosyl-heptosyl-kdo2-lipidA → ADP + H+ + heptosyl-phospho-heptosyl-heptosyl-kdo2-lipidA in the cytoplasm. heptosyltransferase III (LPS core synthesis), encoded by waaQ [b3632].
- ATP + heptosyl-phospho-heptosyl-heptosyl-kdo2-lipidA → ADP + H+ + phospho-heptosyl-phospho-heptosyl-heptosyl-kdo2-lipidA in the cytoplasm. LPS heptose kinase II (LPS core synthesis), encoded by waaY [b3625].
- CMP-3-deoxy-D-manno-octulosonate + phospho-heptosyl-phospho-heptosyl-heptosyl-kdo2-lipidA → CMP + H+ + kdo-phospho-heptosyl-phospho-heptosyl-heptosyl-kdo2-lipidA in the cytoplasm. 3-deoxy-D-manno-octulosonic acid transferase III (LPS core biosynthesis), encoded by waaZ [b3624].
- dTDP-L-rhamnose + kdo-phospho-heptosyl-phospho-heptosyl-heptosyl-kdo2-lipidA → dTDP + H+ + inner core oligosaccharide lipid A (E coli) in the cytoplasm. rhamnosyltransferase I (LPS core biosynthesis), encoded by waaS [b3629].
- inner core oligosaccharide lipid A (E coli) + UDPglucose → glucosyl-inner core oligosaccharide lipid A + H+ + UDP in the cytoplasm. glucosyltransferase I (LPS core synthesis), encoded by waaG [b3631].
- glucosyl-inner core oligosaccharide lipid A + UDPglucose → galactosyl-glucosyl-inner core oligosaccharide lipid A + H+ + UDP in the cytoplasm. galactosyltransferase I (LPS core synthesis), encoded by waaB [b3628].
- galactosyl-glucosyl-inner core oligosaccharide lipid A + UDPglucose → glucosyl-galactosyl-glucosyl-inner core oligosaccharide lipid A + H+ + UDP in the cytoplasm. glucosyltransferase II (LPS core synthesis), encoded by waaO [b3627].
- glucosyl-galactosyl-glucosyl-inner core oligosaccharide lipid A + UDPglucose → glucosyl-glucosyl-galactosyl-glucosyl-inner core oligosaccharide lipid A + H+ + UDP in the cytoplasm. glucosyltransferase III (LPS core synthesis), encoded by waaJ [b3626].
- ADP-L-glycero-D-manno-heptose + glucosyl-glucosyl-galactosyl-glucosyl-inner core oligosaccharide lipid A → ADP + core oligosaccharide lipid A + H+ in the cytoplasm. heptosyltransferase IV (LPS core synthesis) (EC 2.4.1.56), encoded by waaU [b3623].
- ATP [cytoplasm] + core oligosaccharide lipid A [cytoplasm] + H2O [cytoplasm] → ADP [cytoplasm] + core oligosaccharide lipid A [periplasm] + H+ [cytoplasm] + Phosphate [cytoplasm]. core oligosaccharide lipid A transport via ABC system (periplasm), encoded by msbA [b0914].
- ATP [cytoplasm] + core oligosaccharide lipid A [periplasm] + H2O [cytoplasm] → ADP [cytoplasm] + core oligosaccharide lipid A [extracellular] + H+ [cytoplasm] + Phosphate [cytoplasm]. core oligosaccharide lipid A transport via ABC system (periplasm to extracellular), encoded by lptA [b3200] and lptB [b3201] and lptC [b3199] and lptF [b4261] and lptG [b4262].
- core oligosaccharide lipid A + H+ + Hexadecanoate (n-C16:0) → H2O + hepta-acylated core oligosaccharide lipid A (E. coli) in the extracellular. core oligosaccharide lipid A:hexadecanoate transferase (n-C16:0) (extracellular membrane), encoded by pagP [b0622].
- core oligosaccharide lipid A + (O16 antigen)x4 undecaprenyl diphosphate → H+ + (O16 antigen)x4 core oligosaccharide lipid A + Undecaprenyl diphosphate in the periplasm. O16 anitgen (x4) ligase (periplasm), encoded by waaL [b3622].
- ATP [cytoplasm] + H2O [cytoplasm] + (O16 antigen)x4 core oligosaccharide lipid A [periplasm] → ADP [cytoplasm] + H+ [cytoplasm] + (O16 antigen)x4 core oligosaccharide lipid A [extracellular] + Phosphate [cytoplasm]. O16 antigen (x4) core oligosaccharide lipid A transport via ABC system (periplasm to extracellular), encoded by lptA [b3200] and lptB [b3201] and lptC [b3199] and lptF [b4261] and lptG [b4262].
- ATP [cytoplasm] + H2O [cytoplasm] + KDO(2)-lipid (A) [cytoplasm] → ADP [cytoplasm] + H+ [cytoplasm] + KDO(2)-lipid (A) [periplasm] + Phosphate [cytoplasm]. lipid A transport via ABC system (periplasm), encoded by msbA [b0914].
- ATP [cytoplasm] + H2O [cytoplasm] + KDO(2)-lipid (A) [periplasm] → ADP [cytoplasm] + H+ [cytoplasm] + KDO(2)-lipid (A) [extracellular] + Phosphate [cytoplasm]. lipid A transport via ABC system (periplasm to extracellular), encoded by lptA [b3200] and lptB [b3201] and lptC [b3199] and lptF [b4261] and lptG [b4262].
- H+ + Hexadecanoate (n-C16:0) + KDO(2)-lipid (A) → H2O + hepta-acylated KDO(2)-lipid (A) in the extracellular. Lipid A:hexadecanoate transferase (n-C16:0) (extracellular membrane), encoded by pagP [b0622].
- KDO(2)-lipid (A) + phosphatidylethanolamine (dihexadec-9enoyl, n-C16:1) → 1,2-Diacyl-sn-glycerol (dihexadec-9-enoyl, n-C16:1) + phosphoethanolamine KDO(2)-lipid (A) in the periplasm. phosphoethanolamine transferase (c-C16:1), encoded by eptB [b3546].
- ATP [cytoplasm] + phosphoethanolamine KDO(2)-lipid (A) [periplasm] + H2O [cytoplasm] → ADP [cytoplasm] + phosphoethanolamine KDO(2)-lipid (A) [extracellular] + H+ [cytoplasm] + Phosphate [cytoplasm]. phosphoethanolamine lipid A transport via ABC system (periplasm to extracellular), encoded by lptA [b3200] and lptB [b3201] and lptC [b3199] and lptF [b4261] and lptG [b4262].
- KDO(2)-lipid (A) + phosphatidylethanolamine (dioctadec-11-enoyl, n-C18:1) → 1,2-Diacyl-sn-glycerol (dioctadec-11-enoyl, n-C18:1) + phosphoethanolamine KDO(2)-lipid (A) in the periplasm. phosphoethanolamine transferase (c-C16:1), encoded by eptB [b3546].
- cis-hexadec-9-enoyl-[acyl-carrier protein] (n-C16:1) + KDO(2)-lipid IV(A) → acyl carrier protein + KDO(2)-lipid IV(A) with palmitoleoyl in the cytoplasm. Endotoxin Synthesis (palmitoleoyl ACP), encoded by lpxP [b2378].
- KDO(2)-lipid IV(A) with palmitoleoyl + Myristoyl-ACP (n-C14:0ACP) → acyl carrier protein + cold adapted KDO(2)-lipid (A) in the cytoplasm. Endotoxin Synthesis (myristoyl transferase), encoded by lpxM [b1855].
- ATP [cytoplasm] + H2O [cytoplasm] + cold adapted KDO(2)-lipid (A) [cytoplasm] → ADP [cytoplasm] + H+ [cytoplasm] + cold adapted KDO(2)-lipid (A) [periplasm] + Phosphate [cytoplasm]. lipid (cold) A transport via ABC system (periplasm), encoded by msbA [b0914].
- ATP [cytoplasm] + H2O [cytoplasm] + cold adapted KDO(2)-lipid (A) [periplasm] → ADP [cytoplasm] + H+ [cytoplasm] + cold adapted KDO(2)-lipid (A) [extracellular] + Phosphate [cytoplasm]. cold lipid A transport via ABC system (periplasm to extracellular), encoded by lptA [b3200] and lptB [b3201] and lptC [b3199] and lptF [b4261] and lptG [b4262].
- Acetyl-CoA + rhamanosyl-N-acetylglucosamyl-undecaprenyl diphosphate → O-acetyl-rhamanosyl-N-acetylglucosamyl-undecaprenyl diphosphate + Coenzyme A in the cytoplasm. rhamanosyl-N-acetylglucosamyl-undecaprenyl diphosphate O-acetyltransferase (LPS O16 antigen biosynthesis), encoded by wbbJ [b2033].
- O-acetyl-rhamanosyl-N-acetylglucosamyl-undecaprenyl diphosphate + UDPglucose → glucosyl-O-acetyl-rhamanosyl-N-acetylglucosamyl-undecaprenyl diphosphate + H+ + UDP in the cytoplasm. glucosyltransferase I (LPS O16 antigen biosynthesis), encoded by wbbK [b2032].
- glucosyl-O-acetyl-rhamanosyl-N-acetylglucosamyl-undecaprenyl diphosphate + UDP-D-galacto-1,4-furanose → galactofuranosyl-glucosyl-O-acetyl-rhamanosyl-N-acetylglucosamyl-undecaprenyl diphosphate + H+ + UDP in the cytoplasm. galactofuranosyltransferase (LPS O16 antigen biosynthesis), encoded by wbbI [b2034].
- galactofuranosyl-glucosyl-O-acetyl-rhamanosyl-N-acetylglucosamyl-undecaprenyl diphosphate + UDPglucose → H+ + O16 antigen undecaprenyl diphosphate + UDP in the cytoplasm. glucosyltransferase II (LPS O16 antigen biosynthesis), no gene assigned.
- O16 antigen undecaprenyl diphosphate [cytoplasm] → O16 antigen undecaprenyl diphosphate [periplasm]. O16 antigen (flippase, cytoplasm to periplasm), encoded by rfbX [b2037].
- 2 O16 antigen undecaprenyl diphosphate → H+ + (O16 antigen)x2 undecaprenyl diphosphate + Undecaprenyl diphosphate in the periplasm. O16 antigen polymerase (periplasm), encoded by wbbH [b2035] and wzzB [b2027].
- (O16 antigen)x2 undecaprenyl diphosphate + O16 antigen undecaprenyl diphosphate → H+ + (O16 antigen)x3 undecaprenyl diphosphate + Undecaprenyl diphosphate in the periplasm. O16 antigen polymerase (periplasm), encoded by wbbH [b2035] and wzzB [b2027].
- (O16 antigen)x3 undecaprenyl diphosphate + O16 antigen undecaprenyl diphosphate → H+ + (O16 antigen)x4 undecaprenyl diphosphate + Undecaprenyl diphosphate in the periplasm. O16 antigen polymerase (periplasm), encoded by wbbH [b2035] and wzzB [b2027].
- Sedoheptulose 7-phosphate → D-Glycero-D-manno-heptose 7-phosphate in the cytoplasm. sedoheptulose 7-phosphate isomerase (EC 5.3.1.28), encoded by gmhA [b0222].
- ATP + D-Glycero-D-manno-heptose 7-phosphate → ADP + D-Glycero-D-manno-heptose 1,7-bisphosphate + H+ in the cytoplasm. D-glycero-D-manno-heptose 7-phosphate kinase, encoded by hldE [b3052].
- D-Glycero-D-manno-heptose 1,7-bisphosphate + H2O → D-Glycero-D-manno-heptose 1-phosphate + Phosphate in the cytoplasm. D-glycero-D-manno-heptose 1,7-bisphosphate phosphatase, encoded by gmhB [b0200].
- ATP + D-Glycero-D-manno-heptose 1-phosphate + H+ → ADP-D-glycero-D-manno-heptose + Diphosphate in the cytoplasm. D-glycero-D-manno-hepose 1-phosphate adenyltransferase (EC 2.7.7.70), encoded by hldE [b3052].
- ADP-D-glycero-D-manno-heptose → ADP-L-glycero-D-manno-heptose in the cytoplasm. ADP-D-glycero-D-manno-heptose epimerase (EC 5.1.3.20), encoded by rfaD [b3619].
- Nicotinamide adenine dinucleotide + UDP-D-glucuronate → CO2 + Nicotinamide adenine dinucleotide - reduced + UDP-4-keto-pyranose in the cytoplasm. UDP-glucuronate C-4'' decarboxylase (EC 1.1.1.305), encoded by arnA [b2255].
- L-Glutamate + UDP-4-keto-pyranose ⇌ 2-Oxoglutarate + uridine 5''-diphospho-{beta}-4-deoxy-4-amino-L-arabinose in the cytoplasm. UDP-4''-ketopentose:UDP-4-amino-4-deoxy-L-arabinose aminotransferase (EC 2.6.1.87), encoded by arnB [b2253].
- 10-Formyltetrahydrofolate + uridine 5''-diphospho-{beta}-4-deoxy-4-amino-L-arabinose → H+ + 5,6,7,8-Tetrahydrofolate + uridine 5''-diphospho-{beta}-4-deoxy-4-formamido-L-arabinose in the cytoplasm. UDP-L-Ara4N formyltransferase (EC 2.1.2.13), encoded by arnA [b2255].